One subsystem of AGORA2 Streptococcus agalactiae BSU447, a genome-scale metabolic model of Streptococcus agalactiae BSU447, version 2.01: 5 reactions and 4 genes.

reaction | equation | compartment | EC | gene rule | PMID
Lysine biosynthesis AAA pathway 2/AcetylCoA to Lysine | N2-Acetyl-L-aminoadipyl-delta-phosphate + NADPH → N2-Acetyl-L-aminoadipate semialdehyde + NADP+ + phosphate | cytosol | - | WP_000542446.1 or SAG0096_RS120950 | -
N2-(D-1-carboxylethyl)-L-lysine:NADP+ oxidoreductase (L-lysine-forming) | H2O + Lysopine + NADP+ ⇌ H+ + L-lysine + NADPH + Pyruvate | cytosol | - | SAG0096_RS113480 or WP_001865901.1 | -
dihydrodipicolinate synthase | L-Aspartate 4-semialdehyde + Pyruvate → 2,3-Dihydrodipicolinate + 2 H2O + H+ | cytosol | 4.3.3.7 | - | -
dihydrodipicolinate reductase (NADPH) | 2,3-Dihydrodipicolinate + H+ + NADPH → NADP+ + 2,3,4,5-Tetrahydrodipicolinate | cytosol | 1.3.1.26 | - | -
2,3,4,5-Tetrahydrodipicolinate conversion to L-2-Amino-6-oxopimelate (spontaneous) | H2O + H+ + 2,3,4,5-Tetrahydrodipicolinate → L-2-Amino-6-oxopimelate | cytosol | - | - | -

Subsystem: Lysine metabolism